Cardiolipin Biosynthesis CL(20:4(5Z,8Z,11Z,14Z)/18:0/16:0/20:2(11Z,14Z)) (SMP0318844)

Organism: Mus musculus
Category: Metabolite Pathway / Metabolic

Description:
Cardiolipin (CL) is an important component of the inner mitochondrial membrane where it constitutes about 20% of the total lipid composition. It is essential for the optimal function of numerous enzymes that are involved in mitochondrial energy metabolism (Wikipedia). Cardiolipin biosynthesis occurs mainly in the mitochondria, but there also exists an alternative synthesis route for CDP-diacylglycerol that takes place in the endoplasmic reticulum. This second route may supplement this pathway. All membrane-localized enzymes are coloured dark green in the image. First, dihydroxyacetone phosphate (or glycerone phosphate) from glycolysis is used by the cytosolic enzyme glycerol-3-phosphate dehydrogenase [NAD(+)] to synthesize sn-glycerol 3-phosphate. Second, the mitochondrial outer membrane enzyme glycerol-3-phosphate acyltransferase esterifies an acyl-group to the sn-1 position of sn-glycerol 3-phosphate to form 1-acyl-sn-glycerol 3-phosphate (lysophosphatidic acid or LPA). Third, the enzyme 1-acyl-sn-glycerol-3-phosphate acyltransferase converts LPA into phosphatidic acid (PA or 1,2-diacyl-sn-glycerol 3-phosphate) by esterifying an acyl-group to the sn-2 position of the glycerol backbone. PA is then transferred to the inner mitochondrial membrane to continue cardiolipin synthesis. Fourth, magnesium-dependent phosphatidate cytidylyltransferase catalyzes the conversion of PA into CDP-diacylglycerol. Fifth, CDP-diacylglycerol--glycerol-3-phosphate 3-phosphatidyltransferase synthesizes phosphatidylglycerophosphate (PGP). Sixth, phosphatidylglycerophosphatase and protein-tyrosine phosphatase dephosphorylates PGP to form phosphatidylglycerol (PG). Last, cardiolipin synthase catalyzes the synthesis of cardiolipin by transferring a phosphatidyl group from a second CDP-diacylglycerol to PG. It requires a divalent metal cation cofactor.

Proteins:
Glycerol-3-phosphate dehydrogenase [NAD(+)], cytoplasmic (Gpd1, P13707); Glycerol-3-phosphate dehydrogenase [NAD(+)], cytoplasmic (Gpd1, Q5DTS5); 1-Acyl-sn-glycerol-3-phosphate acyltransferase epsilon (Agpat5, Q9D1E8); 1-acyl-sn-glycerol-3-phosphate acyltransferase epsilon (Agpat5, Q8CGN6); Phosphatidate cytidylyltransferase 2 (Cds2, Q99L43); Phosphatidate cytidylyltransferase 2 (Cds2, Q6NSU1); CDP-diacylglycerol--glycerol-3-phosphate 3-phosphatidyltransferase, mitochondrial (Pgs1, Q8BHF7); CDP-diacylglycerol--glycerol-3-phosphate 3-phosphatidyltransferase, mitochondrial (Pgs1, Q8R4R7); Phosphatidylglycerophosphatase and protein-tyrosine phosphatase 1 (Ptpmt1, Q66GT5); Phosphatidylglycerophosphatase and protein-tyrosine phosphatase 1 (Ptpmt1, Q9D622); Glycerol-3-phosphate acyltransferase; Cardiolipin synthase

Genes in the diagram:
Gpam, Crls1

Metabolites:
Arachidonyl-CoA; CDP-DG(20:4(5Z,8Z,11Z,14Z)/18:0); Coenzyme A; Cytidine monophosphate; Cytidine triphosphate; Dihydroxyacetone phosphate; Glycerol 3-phosphate; Hydrogen Ion; LysoPA(20:4(5Z,8Z,11Z,14Z)/0:0); NAD; NADH; PA(20:4(5Z,8Z,11Z,14Z)/18:0); PG(16:0/16:0); PGP(20:4(5Z,8Z,11Z,14Z)/18:0); Phosphate; Pyrophosphate; Stearoyl-CoA; Water

Reactions among these elements:
1. Dihydroxyacetone phosphate + NADH => Glycerol 3-phosphate + NAD; catalyst: Glycerol-3-phosphate dehydrogenase [NAD(+)], cytoplasmic (Gpd1)
2. Arachidonyl-CoA + Glycerol 3-phosphate => Coenzyme A + LysoPA(20:4(5Z,8Z,11Z,14Z)/0:0); catalyst: Glycerol-3-phosphate acyltransferase (Gpam)
3. LysoPA(20:4(5Z,8Z,11Z,14Z)/0:0) + Stearoyl-CoA => PA(20:4(5Z,8Z,11Z,14Z)/18:0) + Coenzyme A; catalyst: 1-Acyl-sn-glycerol-3-phosphate acyltransferase epsilon (Agpat5)
4. Cytidine triphosphate + PA(20:4(5Z,8Z,11Z,14Z)/18:0) => Pyrophosphate + CDP-DG(20:4(5Z,8Z,11Z,14Z)/18:0); catalyst: Phosphatidate cytidylyltransferase 2 (Cds2)
5. CDP-DG(20:4(5Z,8Z,11Z,14Z)/18:0) + Glycerol 3-phosphate => PGP(20:4(5Z,8Z,11Z,14Z)/18:0) + Cytidine monophosphate; catalyst: CDP-diacylglycerol--glycerol-3-phosphate 3-phosphatidyltransferase, mitochondrial (Pgs1)

References:
PMID 3027100, PMID 3755721, PMID 3015943, PMID 1721057, PMID 16682971, PMID 16141072